# Metabolic pathways - Trachypithecus francoisi (Francois's langur) (part 2 of 14)
KEGG pathway tfn01100
Organism: Trachypithecus francoisi (Francois's langur) (Eukaryotes > Animals > Mammals > Primates)
Genes are placed on KEGG's reference pathway by orthology. The organism may not use every step.

## Fatty acid elongation in mitochondria (module M00085, complete in this genome)
(14) 3-Oxodecanoyl-CoA <=> (S)-Hydroxydecanoyl-CoA. Reaction R04743 (HADH, EHHADH, HADHA), as in step 15 of module M00087.
(15) (S)-Hydroxydecanoyl-CoA <=> trans-Dec-2-enoyl-CoA. Reaction R04744 (ECHS1, EHHADH, HADHA), as in step 14 of module M00087.
(16) trans-Dec-2-enoyl-CoA <=> Decanoyl-CoA. Decanoyl-CoA + NADP+ <=> trans-Dec-2-enoyl-CoA + NADPH + H+ (R04753, EC 1.3.1.38). Catalysed by mitochondrial enoyl-[acyl-carrier protein] reductase / trans-2-enoyl-CoA reductase: MECR.
(17) Decanoyl-CoA + Acetyl-CoA <=> 3-Oxododecanoyl-CoA. Reaction R04742 (ACAA2, 117083992, HADHB, ACAA1), as in step 12 of module M00087.
(18) 3-Oxododecanoyl-CoA <=> (S)-3-Hydroxydodecanoyl-CoA. Reaction R04741 (HADH, EHHADH, HADHA), as in step 11 of module M00087.
(19) (S)-3-Hydroxydodecanoyl-CoA <=> 2-trans-Dodecenoyl-CoA. Reaction R04170 (ECHS1, EHHADH, HADHA), as in step 10 of module M00087.
(20) 2-trans-Dodecenoyl-CoA <=> Lauroyl-CoA. Lauroyl-CoA + NADP+ <=> 2-trans-Dodecenoyl-CoA + NADPH + H+ (R03856, EC 1.3.1.38). Catalysed by mitochondrial enoyl-[acyl-carrier protein] reductase / trans-2-enoyl-CoA reductase: MECR.
(21) Lauroyl-CoA + Acetyl-CoA <=> 3-Oxotetradecanoyl-CoA. Reaction R03858 (ACAA2, 117083992, HADHB, ACAA1), as in step 8 of module M00087.
(22) 3-Oxotetradecanoyl-CoA <=> (S)-3-Hydroxytetradecanoyl-CoA. Reaction R04739 (HADH, EHHADH, HADHA), as in step 7 of module M00087.
(23) (S)-3-Hydroxytetradecanoyl-CoA <=> trans-Tetradec-2-enoyl-CoA. Reaction R04740 (ECHS1, EHHADH, HADHA), as in step 6 of module M00087.
(24) trans-Tetradec-2-enoyl-CoA <=> Tetradecanoyl-CoA. Tetradecanoyl-CoA + NADP+ <=> trans-Tetradec-2-enoyl-CoA + NADPH + H+ (R03989, EC 1.3.1.38). Catalysed by mitochondrial enoyl-[acyl-carrier protein] reductase / trans-2-enoyl-CoA reductase: MECR.
(25) Tetradecanoyl-CoA + Acetyl-CoA <=> 3-Oxopalmitoyl-CoA. Reaction R03991 (ACAA2, 117083992, HADHB, ACAA1), as in step 4 of module M00087.
(26) 3-Oxopalmitoyl-CoA <=> (S)-3-Hydroxyhexadecanoyl-CoA. Reaction R04737 (HADH, EHHADH, HADHA), as in step 3 of module M00087.
(27) (S)-3-Hydroxyhexadecanoyl-CoA <=> trans-Hexadec-2-enoyl-CoA. Reaction R04738 (ECHS1, EHHADH, HADHA), as in step 2 of module M00087.
(28) trans-Hexadec-2-enoyl-CoA <=> Palmitoyl-CoA. Palmitoyl-CoA + NADP+ <=> trans-Hexadec-2-enoyl-CoA + NADPH + H+ (R01278, EC 1.3.1.38). Catalysed by mitochondrial enoyl-[acyl-carrier protein] reductase / trans-2-enoyl-CoA reductase: MECR.

## Cholesterol biosynthesis, FPP => cholesterol (module M00101, complete in this genome)
(1) trans,trans-Farnesyl diphosphate <=> Presqualene diphosphate. 2 trans,trans-Farnesyl diphosphate <=> Diphosphate + Presqualene diphosphate (R00702, EC 2.5.1.21). Catalysed by farnesyl-diphosphate farnesyltransferase: FDFT1 (117063482).
(2) Presqualene diphosphate <=> Squalene. Presqualene diphosphate + NADPH + H+ <=> Diphosphate + Squalene + NADP+ (R02872, EC 2.5.1.21). Catalysed by farnesyl-diphosphate farnesyltransferase: FDFT1.
(3) Squalene <=> (S)-2,3-Epoxysqualene. Squalene + Oxygen + [Reduced NADPH---hemoprotein reductase] <=> (S)-2,3-Epoxysqualene + [Oxidized NADPH---hemoprotein reductase] + H2O (R02874, EC 1.14.14.17). Catalysed by squalene monooxygenase: SQLE (117079024).
(4) (S)-2,3-Epoxysqualene <=> Lanosterol (R03199, EC 5.4.99.7). Catalysed by lanosterol synthase: LSS (117095879).
(5) Lanosterol <=> 4,4-Dimethyl-5alpha-cholesta-8,14,24-trien-3beta-ol. Lanosterol + 3 [Reduced NADPH---hemoprotein reductase] + 3 Oxygen <=> 4,4-Dimethyl-5alpha-cholesta-8,14,24-trien-3beta-ol + Formate + 3 [Oxidized NADPH---hemoprotein reductase] + 4 H2O (R05640, EC 1.14.14.154). Catalysed by sterol 14alpha-demethylase: 117073642.
(6) 4,4-Dimethyl-5alpha-cholesta-8,14,24-trien-3beta-ol <=> 14-Demethyllanosterol. 14-Demethyllanosterol + NADP+ <=> 4,4-Dimethyl-5alpha-cholesta-8,14,24-trien-3beta-ol + NADPH + H+ (R05639, EC 1.3.1.70). Catalysed by Delta14-sterol reductase: TM7SF2 (117081206); Delta14-sterol reductase (lamin-B receptor): LBR (117076126).
(7) 14-Demethyllanosterol <=> 4alpha-Methylzymosterol-4-carboxylate. 14-Demethyllanosterol + 6 Ferrocytochrome b5 + 3 Oxygen + 6 H+ <=> 4alpha-Methylzymosterol-4-carboxylate + 6 Ferricytochrome b5 + 4 H2O (R07509, EC 1.14.18.9). Catalysed by methylsterol monooxygenase: MSMO1 (117086094).
(8) 4alpha-Methylzymosterol-4-carboxylate <=> 3-Keto-4-methylzymosterol. 4alpha-Methylzymosterol-4-carboxylate + NADP+ <=> 3-Keto-4-methylzymosterol + NADPH + H+ + CO2 (R07494, EC 1.1.1.170). Catalysed by sterol-4alpha-carboxylate 3-dehydrogenase (decarboxylating): NSDHL (117078175).
(9) 3-Keto-4-methylzymosterol <=> 4alpha-Methylzymosterol. 3-Keto-4-methylzymosterol + NADPH + H+ <=> 4alpha-Methylzymosterol + NADP+ (R07495, EC 1.1.1.270). Catalysed by 17beta-estradiol 17-dehydrogenase / 3beta-hydroxysteroid 3-dehydrogenase: HSD17B7 (117074787).
(10) 4alpha-Methylzymosterol <=> 4alpha-Carboxy-5alpha-cholesta-8,24-dien-3beta-ol. 4alpha-Methylzymosterol + 6 Ferrocytochrome b5 + 3 Oxygen + 6 H+ <=> 4alpha-Carboxy-5alpha-cholesta-8,24-dien-3beta-ol + 6 Ferricytochrome b5 + 4 H2O (R12403, EC 1.14.18.9). Catalysed by methylsterol monooxygenase: MSMO1.
(11) 4alpha-Carboxy-5alpha-cholesta-8,24-dien-3beta-ol <=> Zymosterone. 4alpha-Carboxy-5alpha-cholesta-8,24-dien-3beta-ol + NADP+ <=> Zymosterone + NADPH + H+ + CO2 (R12404, EC 1.1.1.170). Catalysed by sterol-4alpha-carboxylate 3-dehydrogenase (decarboxylating): NSDHL.
(12) Zymosterone <=> Zymosterol. Zymosterone + NADPH + H+ <=> Zymosterol + NADP+ (R12405, EC 1.1.1.270). Catalysed by 17beta-estradiol 17-dehydrogenase / 3beta-hydroxysteroid 3-dehydrogenase: HSD17B7.
(13) Zymosterol <=> 5alpha-Cholest-8-en-3beta-ol. Zymosterol + NADPH + H+ <=> 5alpha-Cholest-8-en-3beta-ol + NADP+ (R07498, EC 1.3.1.72). Catalysed by Delta24-sterol reductase: DHCR24 (117091964).
(14) 5alpha-Cholest-8-en-3beta-ol <=> Lathosterol. Lathosterol <=> 5alpha-Cholest-8-en-3beta-ol (R03353, EC 5.3.3.5). Catalysed by cholestenol Delta-isomerase: EBP (117077373).
(15) Lathosterol <=> 7-Dehydrocholesterol. Lathosterol + 2 Ferrocytochrome b5 + Oxygen + 2 H+ <=> 7-Dehydrocholesterol + 2 Ferricytochrome b5 + 2 H2O (R07215, EC 1.14.19.20). Catalysed by Delta7-sterol 5-desaturase: SC5D (117079880).
(16) 7-Dehydrocholesterol <=> Cholesterol. Cholesterol + NAD+ <=> 7-Dehydrocholesterol + NADH + H+ (R01451, EC 1.3.1.21). Catalysed by 7-dehydrocholesterol reductase: DHCR7 (117080058). Alternatively: Cholesterol + NADP+ <=> 7-Dehydrocholesterol + NADPH + H+ (R01456, EC 1.3.1.21). Catalysed by 7-dehydrocholesterol reductase: DHCR7.

## Citrate cycle (TCA cycle, Krebs cycle) (module M00009, complete in this genome)
(1) Acetyl-CoA + Oxaloacetate <=> Citrate. Citrate + CoA <=> Acetyl-CoA + H2O + Oxaloacetate (R00351, EC 2.3.3.1). Catalysed by citrate synthase: CS (117089937).
(2) Citrate <=> Isocitrate. Citrate <=> cis-Aconitate + H2O (R01325, EC 4.2.1.3). Catalysed by aconitate hydratase: ACO2 (117096413), 117098275, ACO1 (117098703). Then: Isocitrate <=> cis-Aconitate + H2O (R01900, EC 4.2.1.3). Catalysed by aconitate hydratase: ACO2, 117098275, ACO1. Alternatively: Citrate <=> Isocitrate (R01324, EC 4.2.1.3). Catalysed by aconitate hydratase: ACO2, 117098275, ACO1.
(3) Isocitrate <=> 2-Oxoglutarate. Isocitrate + NADP+ <=> Oxalosuccinate + NADPH + H+ (R01899, EC 1.1.1.42). Catalysed by isocitrate dehydrogenase: IDH2 (117070221), IDH1 (117094592). Then: Oxalosuccinate <=> 2-Oxoglutarate + CO2 (R00268, EC 1.1.1.42). Catalysed by isocitrate dehydrogenase: IDH2, IDH1. Alternatively: Isocitrate + NADP+ <=> 2-Oxoglutarate + CO2 + NADPH + H+ (R00267, EC 1.1.1.42). Catalysed by isocitrate dehydrogenase: IDH2, IDH1. Alternatively: Isocitrate + NAD+ <=> 2-Oxoglutarate + CO2 + NADH + H+ (R00709, EC 1.1.1.41). Catalysed by isocitrate dehydrogenase (NAD+): IDH3G (117062480), IDH3B (117068555), IDH3A (117098828).
(4) 2-Oxoglutarate + Enzyme N6-(lipoyl)lysine => [Dihydrolipoyllysine-residue succinyltransferase] S-succinyldihydrolipoyllysine. 2-Oxoglutarate + Thiamin diphosphate <=> 3-Carboxy-1-hydroxypropyl-ThPP + CO2 (R00621, EC 1.2.4.2). Catalysed by 2-oxoglutarate dehydrogenase E1 component: OGDH (117073308), OGDHL (117082208). Then: 3-Carboxy-1-hydroxypropyl-ThPP + Enzyme N6-(lipoyl)lysine <=> [Dihydrolipoyllysine-residue succinyltransferase] S-succinyldihydrolipoyllysine + Thiamin diphosphate (R03316, EC 1.2.4.2). Catalysed by 2-oxoglutarate dehydrogenase E1 component: OGDH, OGDHL. Alternatively: 2-Oxoglutarate + Enzyme N6-(lipoyl)lysine <=> [Dihydrolipoyllysine-residue succinyltransferase] S-succinyldihydrolipoyllysine + CO2 (R01700, EC 1.2.4.2). Catalysed by 2-oxoglutarate dehydrogenase E1 component: OGDH, OGDHL.
(5) [Dihydrolipoyllysine-residue succinyltransferase] S-succinyldihydrolipoyllysine => Succinyl-CoA + Enzyme N6-(dihydrolipoyl)lysine. Succinyl-CoA + Enzyme N6-(dihydrolipoyl)lysine <=> CoA + [Dihydrolipoyllysine-residue succinyltransferase] S-succinyldihydrolipoyllysine (R02570, EC 2.3.1.61). Catalysed by 2-oxoglutarate dehydrogenase E2 component (dihydrolipoamide succinyltransferase): DLST (117069327).
(6) Enzyme N6-(dihydrolipoyl)lysine <=> Enzyme N6-(lipoyl)lysine. Enzyme N6-(dihydrolipoyl)lysine + NAD+ <=> Enzyme N6-(lipoyl)lysine + NADH + H+ (R07618, EC 1.8.1.4). Catalysed by dihydrolipoyl dehydrogenase: DLD (117073372).
(7) Succinyl-CoA <=> Succinate. GTP + Succinate + CoA <=> GDP + Orthophosphate + Succinyl-CoA (R00432, EC 6.2.1.4). Catalysed by succinyl-CoA synthetase alpha subunit: SUCLG1 (117062111); succinyl-CoA synthetase beta subunit: SUCLA2 (117063269), SUCLG2 (117083108), 117089612, 117089613. Alternatively: ITP + Succinate + CoA <=> IDP + Orthophosphate + Succinyl-CoA (R00727, EC 6.2.1.4). Catalysed by succinyl-CoA synthetase alpha subunit: SUCLG1; succinyl-CoA synthetase beta subunit: SUCLA2, SUCLG2, 117089612, 117089613.
(8) Succinate <=> Fumarate. Quinone + Succinate <=> Hydroquinone + Fumarate (R02164, EC 1.3.5.1). Catalysed by succinate dehydrogenase (ubiquinone) flavoprotein subunit: 117064660, SDHA (117064675), 117064676; succinate dehydrogenase (ubiquinone) iron-sulfur subunit: 117062944, SDHB (117093237); succinate dehydrogenase (ubiquinone) cytochrome b560 subunit: SDHC (117074342), 117074969, 117092766; succinate dehydrogenase (ubiquinone) membrane anchor subunit: SDHD (117073294).
(9) Fumarate <=> (S)-Malate. (S)-Malate <=> Fumarate + H2O (R01082, EC 4.2.1.2). Catalysed by fumarate hydratase, class II: 117062307, 117070004, FH (117074590).
(10) (S)-Malate <=> Oxaloacetate. (S)-Malate + NAD+ <=> Oxaloacetate + NADH + H+ (R00342, EC 1.1.1.37). Catalysed by malate dehydrogenase: MDH1 (117099720); malate dehydrogenase: 117069587, MDH2 (117072477), 117074680.

## Pentose phosphate pathway (Pentose phosphate cycle) (module M00004, complete in this genome)
(1) beta-D-Glucose 6-phosphate <=> D-Glucono-1,5-lactone 6-phosphate. beta-D-Glucose 6-phosphate + NADP+ <=> D-Glucono-1,5-lactone 6-phosphate + NADPH + H+ (R02736, EC 1.1.1.363, 1.1.1.49). Catalysed by glucose-6-phosphate 1-dehydrogenase: 117078376; hexose-6-phosphate dehydrogenase: H6PD (117093357). Alternatively: beta-D-Glucose 6-phosphate + NAD+ <=> D-Glucono-1,5-lactone 6-phosphate + NADH + H+ (R10907, EC 1.1.1.363). Catalysed by glucose-6-phosphate 1-dehydrogenase: 117078376.
(2) D-Glucono-1,5-lactone 6-phosphate <=> 6-Phospho-D-gluconate. D-Glucono-1,5-lactone 6-phosphate + H2O <=> 6-Phospho-D-gluconate (R02035, EC 3.1.1.31). Catalysed by 6-phosphogluconolactonase: PGLS (117076469); hexose-6-phosphate dehydrogenase: H6PD.
(3) 6-Phospho-D-gluconate <=> D-Ribulose 5-phosphate. 6-Phospho-D-gluconate + NADP+ <=> D-Ribulose 5-phosphate + CO2 + NADPH + H+ (R01528, EC 1.1.1.44). Catalysed by 6-phosphogluconate dehydrogenase: PGD (117093337). Alternatively: 6-Phospho-D-gluconate + NAD+ <=> D-Ribulose 5-phosphate + CO2 + NADH + H+ (R10221, EC 1.1.1.343). Catalysed by 6-phosphogluconate dehydrogenase: PGD.
(4) D-Ribulose 5-phosphate <=> D-Xylulose 5-phosphate (R01529, EC 5.1.3.1). Catalysed by ribulose-phosphate 3-epimerase: RPE (117094582).
(5) From the product of step 3: D-Ribulose 5-phosphate <=> D-Ribose 5-phosphate. D-Ribose 5-phosphate <=> D-Ribulose 5-phosphate (R01056, EC 5.3.1.6). Catalysed by ribose 5-phosphate isomerase A: 117062879, 117062891.
(6) D-Ribose 5-phosphate + D-Xylulose 5-phosphate <=> Sedoheptulose 7-phosphate + D-Glyceraldehyde 3-phosphate. Sedoheptulose 7-phosphate + D-Glyceraldehyde 3-phosphate <=> D-Ribose 5-phosphate + D-Xylulose 5-phosphate (R01641, EC 2.2.1.1). Catalysed by transketolase: TKTL1 (117064471), TKT (117083001), TKTL2 (117086078).
(7) Sedoheptulose 7-phosphate + D-Glyceraldehyde 3-phosphate <=> D-Erythrose 4-phosphate + D-Fructose 6-phosphate (R08575, EC 2.2.1.2). Catalysed by transaldolase: TALDO1 (117079846).
(8) D-Erythrose 4-phosphate + D-Xylulose 5-phosphate <=> D-Fructose 6-phosphate + D-Glyceraldehyde 3-phosphate. D-Fructose 6-phosphate + D-Glyceraldehyde 3-phosphate <=> D-Erythrose 4-phosphate + D-Xylulose 5-phosphate (R01067, EC 2.2.1.1). Catalysed by transketolase: TKTL1, TKT, TKTL2.
(9) D-Fructose 6-phosphate <=> alpha-D-Glucose 6-phosphate. alpha-D-Glucose 6-phosphate <=> D-Fructose 6-phosphate (R13199, EC 5.3.1.9). Catalysed by glucose-6-phosphate isomerase: GPI (117092307).
(10) alpha-D-Glucose 6-phosphate <=> beta-D-Glucose 6-phosphate (R02739, EC 5.3.1.9). Catalysed by glucose-6-phosphate isomerase: GPI.

## Glycolysis (Embden-Meyerhof pathway), glucose => pyruvate (module M00001, complete in this genome)
(1) alpha-D-Glucose <=> alpha-D-Glucose 6-phosphate. ATP + alpha-D-Glucose <=> ADP + alpha-D-Glucose 6-phosphate (R01786, EC 2.7.1.1, 2.7.1.2). Catalysed by hexokinase: HK2 (117062074), HK3 (117065352), HKDC1 (117082732), HK1 (117082733), 117099756; glucokinase: GCK (117073299). Alternatively: alpha-D-Glucose + ADP <=> alpha-D-Glucose 6-phosphate + AMP (R09085, EC 2.7.1.147). Catalysed by ADP-dependent glucokinase: ADPGK (117070396).
(2) alpha-D-Glucose 6-phosphate <=> D-Fructose 6-phosphate. Reaction R13199 (GPI), as in step 9 of module M00004.
(3) D-Fructose 6-phosphate <=> D-Fructose 1,6-bisphosphate. ATP + D-Fructose 6-phosphate <=> ADP + D-Fructose 1,6-bisphosphate (R00756, EC 2.7.1.11). Catalysed by 6-phosphofructokinase 1: PFKP (117082618), PFKM (117090211), PFKL (117094182).
(4) D-Fructose 1,6-bisphosphate <=> Glycerone phosphate + D-Glyceraldehyde 3-phosphate (R01068, EC 4.1.2.13). Catalysed by fructose-bisphosphate aldolase, class I: ALDOC (117066436), ALDOA (117087612), ALDOB (117098904).
(5) Glycerone phosphate <=> D-Glyceraldehyde 3-phosphate. D-Glyceraldehyde 3-phosphate <=> Glycerone phosphate (R01015, EC 5.3.1.1). Catalysed by triosephosphate isomerase (TIM): 117080198, 117085888, TPI1 (117090619).
(6) D-Glyceraldehyde 3-phosphate <=> 3-Phospho-D-glyceroyl phosphate. D-Glyceraldehyde 3-phosphate + Orthophosphate + NAD+ <=> 3-Phospho-D-glyceroyl phosphate + NADH + H+ (R01061, EC 1.2.1.12). Catalysed by glyceraldehyde 3-phosphate dehydrogenase (phosphorylating): 117062271, 117065216, GAPDH (117090640), 117094935, 117099608; glyceraldehyde-3-phosphate dehydrogenase (phosphorylating), spermatogenic: GAPDHS (117092355).
(7) 3-Phospho-D-glyceroyl phosphate <=> 3-Phospho-D-glycerate. ATP + 3-Phospho-D-glycerate <=> ADP + 3-Phospho-D-glyceroyl phosphate (R01512, EC 2.7.2.3). Catalysed by phosphoglycerate kinase: 117074178, PGK1 (117078292), PGK2 (117087339).
(8) 3-Phospho-D-glycerate <=> 2-Phospho-D-glycerate. 2-Phospho-D-glycerate <=> 3-Phospho-D-glycerate (R01518, EC 5.4.2.11). Catalysed by 2,3-bisphosphoglycerate-dependent phosphoglycerate mutase: PGAM1 (117069056), PGAM2 (117073291), 117095152; bisphosphoglycerate/phosphoglycerate mutase: BPGM (117073599).
(9) 2-Phospho-D-glycerate <=> Phosphoenolpyruvate. 2-Phospho-D-glycerate <=> Phosphoenolpyruvate + H2O (R00658, EC 4.2.1.11). Catalysed by enolase 1/2/3: ENO3 (117067862), 117073012, ENO2 (117090605), ENO1 (117093366); enolase 4: ENO4 (117066284).
(10) Phosphoenolpyruvate <=> Pyruvate. ATP + Pyruvate <=> ADP + Phosphoenolpyruvate (R00200, EC 2.7.1.40). Catalysed by pyruvate kinase: PKM (117070409); pyruvate kinase isozymes R/L: PKLR (117074608).

## O-glycan biosynthesis, mannose type (core M3) (module M00872, complete in this genome)
(1) Dolichyl phosphate D-mannose + [Protein]-L-serine <=> (Man)1 (Ser/Thr)1. Dolichyl phosphate D-mannose + [Protein]-L-serine <=> Dolichyl phosphate + G13027 (R07620, EC 2.4.1.109). Catalysed by dolichyl-phosphate-mannose-protein mannosyltransferase: POMT2 (117069265), POMT1 (117073438).
(2) (Man)1 (Ser/Thr)1 <=> (GlcNAc)1 (Man)1 (Ser/Thr)1. UDP-N-acetyl-D-glucosamine + G13027 <=> UDP + G13087 (R11407, EC 2.4.1.312). Catalysed by protein O-mannose beta-1,4-N-acetylglucosaminyltransferase: POMGNT2 (117083971).
(3) (GlcNAc)1 (Man)1 (Ser/Thr)1 <=> O-mannose core M3. G13087 + UDP-N-acetyl-D-galactosamine <=> O-mannose core M3 + UDP (R12292, EC 2.4.1.313). Catalysed by beta-1,3-N-acetylgalactosaminyltransferase 2: B3GALNT2 (117076612).
(4) O-mannose core M3 <=> Phospho-core M3. O-mannose core M3 + ATP <=> Phospho-core M3 + ADP (R12293, EC 2.7.1.183). Catalysed by glycoprotein-mannosyl O6-kinase: POMK (117095885).
(5) New starting compound: CTP + D-Ribitol 5-phosphate <=> CDP-ribitol. CTP + D-Ribitol 5-phosphate <=> Diphosphate + CDP-ribitol (R02921, EC 2.7.7.40). Catalysed by D-ribitol-5-phosphate cytidylyltransferase: CRPPA (117073177).
(6) CDP-ribitol + Phospho-core M3 <=> (GalNAc)1 (GlcNAc)1 (Man)1 (Rib-ol)1 (P)2 (Ser/Thr)1. Phospho-core M3 + CDP-ribitol <=> G13093 + CMP (R12294, EC 2.7.8.-). Catalysed by fukutin: FKTN (117098881).
(7) (GalNAc)1 (GlcNAc)1 (Man)1 (Rib-ol)1 (P)2 (Ser/Thr)1 <=> (GalNAc)1 (GlcNAc)1 (Man)1 (Rib-ol)2 (P)3 (Ser/Thr)1. G13093 + CDP-ribitol <=> G13094 + CMP (R12295, EC 2.7.8.-). Catalysed by fukutin-related protein: FKRP (117091454).
(8) (GalNAc)1 (GlcNAc)1 (Man)1 (Rib-ol)2 (P)3 (Ser/Thr)1 <=> (GalNAc)1 (GlcNAc)1 (Man)1 (Rib-ol)2 (Xyl)1 (P)3 (Ser/Thr)1. UDP-D-xylose + G13094 <=> UDP + G13095 (R12244, EC 2.4.2.61). Catalysed by alpha-dystroglycan beta1,4-xylosyltransferase: RXYLT1 (117089823).
(9) (GalNAc)1 (GlcNAc)1 (Man)1 (Rib-ol)2 (Xyl)1 (P)3 (Ser/Thr)1 <=> (GalNAc)1 (GlcA)1 (GlcNAc)1 (Man)1 (Rib-ol)2 (Xyl)1 (P)3 (Ser/Thr)1. G13095 + UDP-D-glucuronate <=> G13096 + UDP (R12296, EC 2.4.1.-). Catalysed by beta-1,4-glucuronyltransferase 1: B4GAT1 (117080480).
(10) (GalNAc)1 (GlcA)1 (GlcNAc)1 (Man)1 (Rib-ol)2 (Xyl)1 (P)3 (Ser/Thr)1 <=> (GalNAc)1 (GlcA)1 (GlcNAc)1 (Man)1 (Rib-ol)2 (Xyl)2 (P)3 (Ser/Thr)1. G13096 + UDP-D-xylose <=> G13097 + UDP (R12297, EC 2.4.2.-). Catalysed by glycosyltransferase-like protein LARGE: LARGE2 (117080073), LARGE1 (117095928).
(11) (GalNAc)1 (GlcA)1 (GlcNAc)1 (Man)1 (Rib-ol)2 (Xyl)2 (P)3 (Ser/Thr)1 <=> (GalNAc)1 (GlcA)2 (GlcNAc)1 (Man)1 (Rib-ol)2 (Xyl)2 (P)3 (Ser/Thr)1. G13097 + UDP-D-glucuronate <=> G13098 + UDP (R12298, EC 2.4.1.-). Catalysed by glycosyltransferase-like protein LARGE: LARGE2, LARGE1.

## De novo purine biosynthesis, PRPP + glutamine => IMP (module M00048, complete in this genome)
(1) 5-Phospho-alpha-D-ribose 1-diphosphate + L-Glutamine <=> 5-Phosphoribosylamine. 5-Phosphoribosylamine + Diphosphate + L-Glutamate <=> L-Glutamine + 5-Phospho-alpha-D-ribose 1-diphosphate + H2O (R01072, EC 2.4.2.14). Catalysed by amidophosphoribosyltransferase: PPAT (117085581).
(2) 5-Phosphoribosylamine <=> 5'-Phosphoribosylglycinamide. ATP + 5-Phosphoribosylamine + Glycine <=> ADP + Orthophosphate + 5'-Phosphoribosylglycinamide (R04144, EC 6.3.4.13). Catalysed by phosphoribosylamine--glycine ligase / phosphoribosylglycinamide formyltransferase / phosphoribosylformylglycinamidine cyclo-ligase: GART (117095719).
(3) 5'-Phosphoribosylglycinamide <=> 5'-Phosphoribosyl-N-formylglycinamide. 10-Formyltetrahydrofolate + 5'-Phosphoribosylglycinamide <=> Tetrahydrofolate + 5'-Phosphoribosyl-N-formylglycinamide (R04325, EC 2.1.2.2). Catalysed by phosphoribosylamine--glycine ligase / phosphoribosylglycinamide formyltransferase / phosphoribosylformylglycinamidine cyclo-ligase: GART.
(4) 5'-Phosphoribosyl-N-formylglycinamide <=> 2-(Formamido)-N1-(5'-phosphoribosyl)acetamidine. ATP + 5'-Phosphoribosyl-N-formylglycinamide + L-Glutamine + H2O <=> ADP + Orthophosphate + 2-(Formamido)-N1-(5'-phosphoribosyl)acetamidine + L-Glutamate (R04463, EC 6.3.5.3). Catalysed by phosphoribosylformylglycinamidine synthase: PFAS (117067723).
(5) 2-(Formamido)-N1-(5'-phosphoribosyl)acetamidine <=> Aminoimidazole ribotide. ATP + 2-(Formamido)-N1-(5'-phosphoribosyl)acetamidine <=> ADP + Orthophosphate + Aminoimidazole ribotide (R04208, EC 6.3.3.1). Catalysed by phosphoribosylamine--glycine ligase / phosphoribosylglycinamide formyltransferase / phosphoribosylformylglycinamidine cyclo-ligase: GART.
(6) Aminoimidazole ribotide <=> 5-Carboxyamino-1-(5-phospho-D-ribosyl)imidazole. Reaction R07404. No gene is listed for this step.
(7) 5-Carboxyamino-1-(5-phospho-D-ribosyl)imidazole <=> 1-(5-Phospho-D-ribosyl)-5-amino-4-imidazolecarboxylate. Reaction R07405. No gene is listed for this step.
- Alternative to steps 6-7: Aminoimidazole ribotide <=> 1-(5-Phospho-D-ribosyl)-5-amino-4-imidazolecarboxylate. 1-(5-Phospho-D-ribosyl)-5-amino-4-imidazolecarboxylate <=> Aminoimidazole ribotide + CO2 (R04209, EC 4.1.1.21). Catalysed by phosphoribosylaminoimidazole carboxylase / phosphoribosylaminoimidazole-succinocarboxamide synthase: PAICS (117085582), 117090262.
(8) 1-(5-Phospho-D-ribosyl)-5-amino-4-imidazolecarboxylate <=> 1-(5'-Phosphoribosyl)-5-amino-4-(N-succinocarboxamide)-imidazole. ATP + 1-(5-Phospho-D-ribosyl)-5-amino-4-imidazolecarboxylate + L-Aspartate <=> ADP + Orthophosphate + 1-(5'-Phosphoribosyl)-5-amino-4-(N-succinocarboxamide)-imidazole (R04591, EC 6.3.2.6). Catalysed by phosphoribosylaminoimidazole carboxylase / phosphoribosylaminoimidazole-succinocarboxamide synthase: PAICS, 117090262.
(9) 1-(5'-Phosphoribosyl)-5-amino-4-(N-succinocarboxamide)-imidazole <=> 1-(5'-Phosphoribosyl)-5-amino-4-imidazolecarboxamide. 1-(5'-Phosphoribosyl)-5-amino-4-(N-succinocarboxamide)-imidazole <=> Fumarate + 1-(5'-Phosphoribosyl)-5-amino-4-imidazolecarboxamide (R04559, EC 4.3.2.2). Catalysed by adenylosuccinate lyase: ADSL (117096449).
(10) 1-(5'-Phosphoribosyl)-5-amino-4-imidazolecarboxamide <=> 1-(5'-Phosphoribosyl)-5-formamido-4-imidazolecarboxamide. 10-Formyltetrahydrofolate + 1-(5'-Phosphoribosyl)-5-amino-4-imidazolecarboxamide <=> Tetrahydrofolate + 1-(5'-Phosphoribosyl)-5-formamido-4-imidazolecarboxamide (R04560, EC 2.1.2.3). Catalysed by phosphoribosylaminoimidazolecarboxamide formyltransferase / IMP cyclohydrolase: ATIC (117094566).
(11) 1-(5'-Phosphoribosyl)-5-formamido-4-imidazolecarboxamide <=> IMP. IMP + H2O <=> 1-(5'-Phosphoribosyl)-5-formamido-4-imidazolecarboxamide (R01127, EC 3.5.4.10). Catalysed by phosphoribosylaminoimidazolecarboxamide formyltransferase / IMP cyclohydrolase: ATIC.

## Lysine degradation, lysine => saccharopine => acetoacetyl-CoA (module M00032, complete in this genome)
(1) L-Lysine <=> N6-(L-1,3-Dicarboxypropyl)-L-lysine. N6-(L-1,3-Dicarboxypropyl)-L-lysine + NADP+ + H2O <=> L-Lysine + 2-Oxoglutarate + NADPH + H+ (R00716, EC 1.5.1.8). Catalysed by alpha-aminoadipic semialdehyde synthase: AASS (117072333).
(2) N6-(L-1,3-Dicarboxypropyl)-L-lysine <=> L-2-Aminoadipate 6-semialdehyde. N6-(L-1,3-Dicarboxypropyl)-L-lysine + NAD+ + H2O <=> L-Glutamate + L-2-Aminoadipate 6-semialdehyde + NADH + H+ (R02313, EC 1.5.1.9). Catalysed by alpha-aminoadipic semialdehyde synthase: AASS.
(3) L-2-Aminoadipate 6-semialdehyde <=> L-2-Aminoadipate. L-2-Aminoadipate 6-semialdehyde + NAD+ + H2O <=> L-2-Aminoadipate + NADH + H+ (R03102, EC 1.2.1.31). Catalysed by aldehyde dehydrogenase family 7 member A1: ALDH7A1 (117065947), 117083919. Alternatively: L-2-Aminoadipate 6-semialdehyde + NADP+ + H2O <=> L-2-Aminoadipate + NADPH + H+ (R03103, EC 1.2.1.31). Catalysed by aldehyde dehydrogenase family 7 member A1: ALDH7A1, 117083919.
(4) L-2-Aminoadipate <=> 2-Oxoadipate. L-2-Aminoadipate + 2-Oxoglutarate <=> 2-Oxoadipate + L-Glutamate (R01939, EC 2.6.1.39). Catalysed by kynurenine/2-aminoadipate aminotransferase: AADAT (117086121).
(5) 2-Oxoadipate + Enzyme N6-(lipoyl)lysine => [Dihydrolipoyllysine-residue succinyltransferase] S-glutaryldihydrolipoyllysine. 2-Oxoadipate + Enzyme N6-(lipoyl)lysine <=> [Dihydrolipoyllysine-residue succinyltransferase] S-glutaryldihydrolipoyllysine + CO2 (R01940, EC 1.2.4.-). Catalysed by 2-oxoadipate dehydrogenase E1 component: DHTKD1 (117082489). Alternatively: 2-Oxoadipate + Thiamin diphosphate <=> 4-Carboxy-1-hydroxybutyryl-ThPP + CO2 (R13166, EC 1.2.4.-). Catalysed by 2-oxoadipate dehydrogenase E1 component: DHTKD1. Then: 4-Carboxy-1-hydroxybutyryl-ThPP + Enzyme N6-(lipoyl)lysine <=> [Dihydrolipoyllysine-residue succinyltransferase] S-glutaryldihydrolipoyllysine + Thiamin diphosphate (R13167, EC 1.2.4.-). Catalysed by 2-oxoadipate dehydrogenase E1 component: DHTKD1.
(6) [Dihydrolipoyllysine-residue succinyltransferase] S-glutaryldihydrolipoyllysine => Glutaryl-CoA. Glutaryl-CoA + Enzyme N6-(dihydrolipoyl)lysine <=> CoA + [Dihydrolipoyllysine-residue succinyltransferase] S-glutaryldihydrolipoyllysine (R02571, EC 2.3.1.61). Catalysed by 2-oxoglutarate dehydrogenase E2 component (dihydrolipoamide succinyltransferase): DLST.
- Alternative to steps 5-6: 2-Oxoadipate <=> Glutaryl-CoA. 2-Oxoadipate + CoA + NAD+ <=> Glutaryl-CoA + CO2 + NADH + H+ (R01933, EC 1.2.1.-). Catalysed by dihydrolipoyl dehydrogenase: DLD; 2-oxoglutarate dehydrogenase E2 component (dihydrolipoamide succinyltransferase): DLST; 2-oxoadipate dehydrogenase E1 component: DHTKD1.
(7) New starting compound: Enzyme N6-(dihydrolipoyl)lysine <=> Enzyme N6-(lipoyl)lysine. Reaction R07618 (DLD), as in step 6 of module M00009.
(8) From the product of step 6: Glutaryl-CoA <=> Crotonoyl-CoA. Glutaryl-CoA + Electron-transferring flavoprotein <=> Crotonoyl-CoA + Reduced electron-transferring flavoprotein + CO2 (R02488, EC 1.3.8.6). Catalysed by glutaryl-CoA dehydrogenase: GCDH (117074471).
(9) Crotonoyl-CoA <=> (S)-3-Hydroxybutanoyl-CoA. Reaction R03026 (ECHS1, EHHADH, HADHA), as in step 26 of module M00087.
(10) (S)-3-Hydroxybutanoyl-CoA <=> Acetoacetyl-CoA. Reaction R01975 (HADH, EHHADH), as in step 27 of module M00087.

## C19-Steroid hormone biosynthesis (androgen backdoor pathway), pregnenolone => androsterone => dihydrotestosterone (module M00977, complete in this genome)
(1) Pregnenolone <=> 17alpha-Hydroxypregnenolone. Pregnenolone + [Reduced NADPH---hemoprotein reductase] + Oxygen <=> 17alpha-Hydroxypregnenolone + [Oxidized NADPH---hemoprotein reductase] + H2O (R03783, EC 1.14.14.19). Catalysed by steroid 17alpha-monooxygenase / 17alpha-hydroxyprogesterone deacetylase: 117067514.
(2) 17alpha-Hydroxypregnenolone <=> 17alpha-Hydroxyprogesterone. 17alpha-Hydroxypregnenolone + NAD+ <=> 17alpha-Hydroxyprogesterone + NADH + H+ (R03327, EC 1.1.1.145, 5.3.3.1). Catalysed by 3beta-hydroxy-Delta5-steroid dehydrogenase / steroid Delta-isomerase: 117074250, 117074256.
(3) 17alpha-Hydroxyprogesterone <=> 5alpha-Pregnan-17alpha-ol-3,20-dione. 5alpha-Pregnan-17alpha-ol-3,20-dione + NADP+ <=> 17alpha-Hydroxyprogesterone + NADPH + H+ (R13215, EC 1.3.1.22). Catalysed by 3-oxo-5-alpha-steroid 4-dehydrogenase 1: SRD5A1 (117064733).
(4) 5alpha-Pregnan-17alpha-ol-3,20-dione <=> 5alpha-Pregnane-3alpha,17alpha-diol-20-one. 5alpha-Pregnan-17alpha-ol-3,20-dione + NADH + H+ <=> 5alpha-Pregnane-3alpha,17alpha-diol-20-one + NAD+ (R13216, EC 1.1.1.239, 1.1.1.357). Catalysed by 3alpha-hydroxysteroid 3-dehydrogenase / chlordecone reductase: 117082119, 117082359; 17beta-estradiol 17-dehydrogenase / all-trans-retinol dehydrogenase (NAD+) / 3alpha(17beta)-hydroxysteroid dehydrogenase (NAD+): HSD17B6 (117089914). Alternatively: 5alpha-Pregnan-17alpha-ol-3,20-dione + NADPH + H+ <=> 5alpha-Pregnane-3alpha,17alpha-diol-20-one + NADP+ (R13217, EC 1.1.1.357). Catalysed by 3alpha-hydroxysteroid 3-dehydrogenase / chlordecone reductase: 117082119, 117082359.
(5) 5alpha-Pregnane-3alpha,17alpha-diol-20-one <=> Androsterone. 5alpha-Pregnane-3alpha,17alpha-diol-20-one + [Reduced NADPH---hemoprotein reductase] + Oxygen <=> Androsterone + Acetate + [Oxidized NADPH---hemoprotein reductase] + H2O (R13218, EC 1.14.14.32). Catalysed by steroid 17alpha-monooxygenase / 17alpha-hydroxyprogesterone deacetylase: 117067514.
(6) Androsterone <=> Androstan-3alpha,17beta-diol. Androstan-3alpha,17beta-diol + NAD+ <=> Androsterone + NADH + H+ (R13039, EC 1.1.1.51, 1.1.1.-). Catalysed by aldo-keto reductase family 1 member C3: 117082052, 117082118, 117083437; hydroxysteroid 17beta dehydrogenase 11: HSD17B11 (117085343). Alternatively: Androsterone + NADPH + H+ <=> Androstan-3alpha,17beta-diol + NADP+ (R13219, EC 1.1.1.51, 1.1.1.64). Catalysed by aldo-keto reductase family 1 member C3: 117082052, 117082118, 117083437; testosterone 17beta-dehydrogenase (NADP+): HSD17B3 (117098279).
(7) Androstan-3alpha,17beta-diol <=> Dihydrotestosterone. Androstan-3alpha,17beta-diol + NAD+ <=> Dihydrotestosterone + NADH + H+ (R04330, EC 1.1.1.239, 1.1.1.-). Catalysed by 17beta-estradiol 17-dehydrogenase / all-trans-retinol dehydrogenase (NAD+) / 3alpha(17beta)-hydroxysteroid dehydrogenase (NAD+): HSD17B6; 11-cis-retinol dehydrogenase / 3alpha-hydroxysteroid dehydrogenase: RDH5 (117089975); retinol dehydrogenase / 3alpha-hydroxysteroid dehydrogenase: DHRS9 (117094896). Alternatively: Androstan-3alpha,17beta-diol + NADP+ <=> Dihydrotestosterone + NADPH + H+ (R08963, EC 1.1.1.357, 1.1.1.50). Catalysed by 3alpha-hydroxysteroid 3-dehydrogenase / chlordecone reductase: 117082119, 117082359.

## Methionine salvage pathway (module M00034, complete in this genome)
(1) L-Methionine <=> S-Adenosyl-L-methionine. Orthophosphate + Diphosphate + S-Adenosyl-L-methionine <=> ATP + L-Methionine + H2O (R00177, EC 2.5.1.6). Catalysed by S-adenosylmethionine synthetase: MAT2A (117062131), MAT2B (117065506), MAT1A (117082298).
(2) S-Adenosyl-L-methionine <=> S-Adenosylmethioninamine. S-Adenosyl-L-methionine + H+ <=> S-Adenosylmethioninamine + CO2 (R00178, EC 4.1.1.50). Catalysed by S-adenosylmethionine decarboxylase: AMD1 (117097208).
(3) S-Adenosylmethioninamine <=> 5'-Methylthioadenosine. S-Adenosylmethioninamine + Putrescine <=> 5'-Methylthioadenosine + Spermidine (R01920, EC 2.5.1.16). Catalysed by spermidine synthase: SRM (117093327).
(4) 5'-Methylthioadenosine <=> 5-Methylthio-D-ribose. Reaction R01401. No gene is listed for this step.
(5) 5-Methylthio-D-ribose <=> S-Methyl-5-thio-D-ribose 1-phosphate. Reaction R04143. No gene is listed for this step.
